Pathway: Metabolic pathways - Stutzerimonas stutzeri ATCC 17588 = LMG 11199 (part 3 of 8)
KEGG pathway psz01100
Organism: Stutzerimonas stutzeri ATCC 17588 = LMG 11199 (Prokaryotes > Bacteria > other Gammaproteobacteria > Stutzerimonas)
Derived from the reference map by orthology, which does not show that the pathway is active here.

Methylcitrate cycle (module M00982, complete in this genome)
2) 2-Methylcitrate <=> 2-Methyl-trans-aconitate. 2-Methylcitrate <=> 2-Methyl-trans-aconitate + H2O (R11263, EC 4.2.1.117). Catalysed by 2-methylcitrate dehydratase (2-methyl-trans-aconitate forming): acnD (PSTAB_1936).
3) 2-Methyl-trans-aconitate <=> (Z)-But-2-ene-1,2,3-tricarboxylate (R11264, EC 5.3.3.-). Catalysed by 2-methylaconitate isomerase: PSTAB_1937.
4) (Z)-But-2-ene-1,2,3-tricarboxylate <=> (2S,3R)-3-Hydroxybutane-1,2,3-tricarboxylate. (2S,3R)-3-Hydroxybutane-1,2,3-tricarboxylate <=> (Z)-But-2-ene-1,2,3-tricarboxylate + H2O (R04425, EC 4.2.1.99). Catalysed by aconitate hydratase 2 / 2-methylisocitrate dehydratase: acnB; aconitate hydratase A / 2-methylisocitrate dehydratase: acnA.
5) (2S,3R)-3-Hydroxybutane-1,2,3-tricarboxylate <=> Succinate. (2S,3R)-3-Hydroxybutane-1,2,3-tricarboxylate <=> Pyruvate + Succinate (R00409, EC 4.1.3.30). Catalysed by isocitrate/methylisocitrate lyase: aceA (PSTAB_2196); methylisocitrate lyase: bcpA (PSTAB_1934).
6) Succinate <=> Fumarate. Reaction R02164 (sdhA, sdhB, sdhC, sdhD), as in step 8 of module M00009.
7) Fumarate <=> (S)-Malate. Reaction R01082 (fumA, fumC), as in step 9 of module M00009.
8) (S)-Malate <=> Oxaloacetate. Reaction R00361 (mqoB), as in step 10 of module M00009.

Shikimate pathway, phosphoenolpyruvate + erythrose-4P => chorismate (module M00022, complete in this genome)
1) Phosphoenolpyruvate + D-Erythrose 4-phosphate <=> 2-Dehydro-3-deoxy-D-arabino-heptonate 7-phosphate. Phosphoenolpyruvate + D-Erythrose 4-phosphate + H2O <=> 2-Dehydro-3-deoxy-D-arabino-heptonate 7-phosphate + Orthophosphate (R01826, EC 2.5.1.54). Catalysed by 3-deoxy-7-phosphoheptulonate synthase: aroF (PSTAB_1268), aroF (PSTAB_1924), PSTAB_2420.
2) 2-Dehydro-3-deoxy-D-arabino-heptonate 7-phosphate <=> 3-Dehydroquinate. 2-Dehydro-3-deoxy-D-arabino-heptonate 7-phosphate <=> 3-Dehydroquinate + Orthophosphate (R03083, EC 4.2.3.4). Catalysed by 3-dehydroquinate synthase: aroB (PSTAB_0596).
3) 3-Dehydroquinate <=> 3-Dehydroshikimate. 3-Dehydroquinate <=> 3-Dehydroshikimate + H2O (R03084, EC 4.2.1.10). Catalysed by 3-dehydroquinate dehydratase II: aroQ (PSTAB_3318).
4) 3-Dehydroshikimate <=> Shikimate. Shikimate + NADP+ <=> 3-Dehydroshikimate + NADPH + H+ (R02413, EC 1.1.1.25). Catalysed by shikimate dehydrogenase: aroE (PSTAB_0034).
5) Shikimate <=> Shikimate 3-phosphate. ATP + Shikimate <=> ADP + Shikimate 3-phosphate (R02412, EC 2.7.1.71). Catalysed by shikimate kinase: aroK (PSTAB_0595).
6) Shikimate 3-phosphate <=> 5-O-(1-Carboxyvinyl)-3-phosphoshikimate. Phosphoenolpyruvate + Shikimate 3-phosphate <=> Orthophosphate + 5-O-(1-Carboxyvinyl)-3-phosphoshikimate (R03460, EC 2.5.1.19). Catalysed by cyclohexadieny/prephenate dehydrogenase / 3-phosphoshikimate 1-carboxyvinyltransferase: PSTAB_2219.
7) 5-O-(1-Carboxyvinyl)-3-phosphoshikimate <=> Chorismate. 5-O-(1-Carboxyvinyl)-3-phosphoshikimate <=> Chorismate + Orthophosphate (R01714, EC 4.2.3.5). Catalysed by chorismate synthase: aroC (PSTAB_2330).

Pyridoxal phosphate biosynthesis, erythrose-4P => pyridoxal-P (module M00124, complete in this genome)
1) D-Erythrose 4-phosphate <=> 4-Phospho-D-erythronate. D-Erythrose 4-phosphate + NAD+ + H2O <=> 4-Phospho-D-erythronate + NADH + H+ (R01825, EC 1.2.1.72). Catalysed by D-erythrose 4-phosphate dehydrogenase: PSTAB_3881.
2) 4-Phospho-D-erythronate <=> 2-Oxo-3-hydroxy-4-phosphobutanoate. 4-Phospho-D-erythronate + NAD+ <=> 2-Oxo-3-hydroxy-4-phosphobutanoate + NADH + H+ (R04210, EC 1.1.1.290). Catalysed by erythronate-4-phosphate dehydrogenase: pdxB (PSTAB_1716).
3) 2-Oxo-3-hydroxy-4-phosphobutanoate <=> O-Phospho-4-hydroxy-L-threonine. O-Phospho-4-hydroxy-L-threonine + 2-Oxoglutarate <=> 2-Oxo-3-hydroxy-4-phosphobutanoate + L-Glutamate (R05085, EC 2.6.1.52). Catalysed by phosphoserine aminotransferase: serC (PSTAB_2222).
4) O-Phospho-4-hydroxy-L-threonine <=> 2-Amino-3-oxo-4-phosphonooxybutyrate. O-Phospho-4-hydroxy-L-threonine + NAD+ <=> 2-Amino-3-oxo-4-phosphonooxybutyrate + NADH + H+ (R05681, EC 1.1.1.262). Catalysed by 4-hydroxythreonine-4-phosphate dehydrogenase: pdxA (PSTAB_0622).
5) 2-Amino-3-oxo-4-phosphonooxybutyrate <=> 3-Amino-2-oxopropyl phosphate. 2-Amino-3-oxo-4-phosphonooxybutyrate <=> 3-Amino-2-oxopropyl phosphate + CO2 (R07406, EC 1.1.1.262). Catalysed by 4-hydroxythreonine-4-phosphate dehydrogenase: pdxA.
6) 3-Amino-2-oxopropyl phosphate <=> Pyridoxine phosphate. 3-Amino-2-oxopropyl phosphate + 1-Deoxy-D-xylulose 5-phosphate <=> Pyridoxine phosphate + Orthophosphate + 2 H2O (R05838, EC 2.6.99.2). Catalysed by pyridoxine 5-phosphate synthase: pdxJ (PSTAB_1142).
7) Pyridoxine phosphate <=> Pyridoxal phosphate. Pyridoxine phosphate + Oxygen <=> Hydrogen peroxide + Pyridoxal phosphate (R00278, EC 1.4.3.5). Catalysed by pyridoxamine 5'-phosphate oxidase: pdxH (PSTAB_1430).

UDP-MurNAc biosynthesis, Fru-6P => UDP-MurNAc (module M00995, complete in this genome)
1) D-Fructose 6-phosphate <=> D-Glucosamine 6-phosphate. L-Glutamine + D-Fructose 6-phosphate <=> L-Glutamate + D-Glucosamine 6-phosphate (R00768, EC 2.6.1.16). Catalysed by glutamine---fructose-6-phosphate transaminase (isomerizing): glmS (PSTAB_4189).
2) D-Glucosamine 6-phosphate <=> alpha-D-Glucosamine 1-phosphate. alpha-D-Glucosamine 1-phosphate <=> D-Glucosamine 6-phosphate (R02060, EC 5.4.2.10). Catalysed by phosphoglucosamine mutase: glmM (PSTAB_3362).
3) alpha-D-Glucosamine 1-phosphate <=> N-Acetyl-alpha-D-glucosamine 1-phosphate. Acetyl-CoA + alpha-D-Glucosamine 1-phosphate <=> CoA + N-Acetyl-alpha-D-glucosamine 1-phosphate (R05332, EC 2.3.1.157). Catalysed by bifunctional UDP-N-acetylglucosamine pyrophosphorylase / glucosamine-1-phosphate N-acetyltransferase: glmU (PSTAB_4192).
4) N-Acetyl-alpha-D-glucosamine 1-phosphate <=> UDP-N-acetyl-alpha-D-glucosamine. UTP + N-Acetyl-alpha-D-glucosamine 1-phosphate <=> Diphosphate + UDP-N-acetyl-alpha-D-glucosamine (R00416, EC 2.7.7.23). Catalysed by bifunctional UDP-N-acetylglucosamine pyrophosphorylase / glucosamine-1-phosphate N-acetyltransferase: glmU.
5) UDP-N-acetyl-alpha-D-glucosamine <=> UDP-N-acetyl-3-(1-carboxyvinyl)-D-glucosamine. Phosphoenolpyruvate + UDP-N-acetyl-alpha-D-glucosamine <=> UDP-N-acetyl-3-(1-carboxyvinyl)-D-glucosamine + Orthophosphate (R00660, EC 2.5.1.7). Catalysed by UDP-N-acetylglucosamine 1-carboxyvinyltransferase: murA (PSTAB_0947).
6) UDP-N-acetyl-3-(1-carboxyvinyl)-D-glucosamine <=> UDP-N-acetylmuramate. UDP-N-acetylmuramate + NAD+ <=> UDP-N-acetyl-3-(1-carboxyvinyl)-D-glucosamine + NADH + H+ (R03191, EC 1.3.1.98). Catalysed by UDP-N-acetylmuramate dehydrogenase: murB (PSTAB_2613). Alternatively: UDP-N-acetylmuramate + NADP+ <=> UDP-N-acetyl-3-(1-carboxyvinyl)-D-glucosamine + NADPH + H+ (R03192, EC 1.3.1.98). Catalysed by UDP-N-acetylmuramate dehydrogenase: murB.

Tryptophan biosynthesis, chorismate => tryptophan (module M00023, complete in this genome)
1) Chorismate <=> Anthranilate. Chorismate + Ammonia <=> Anthranilate + Pyruvate + H2O (R00985, EC 4.1.3.27). Catalysed by anthranilate synthase component I: trpE (PSTAB_0639); anthranilate synthase component II: PSTAB_0640. Alternatively: Chorismate + L-Glutamine <=> Anthranilate + Pyruvate + L-Glutamate (R00986, EC 4.1.3.27). Catalysed by anthranilate synthase component I: trpE; anthranilate synthase component II: PSTAB_0640.
2) Anthranilate <=> N-(5-Phospho-D-ribosyl)anthranilate. N-(5-Phospho-D-ribosyl)anthranilate + Diphosphate <=> Anthranilate + 5-Phospho-alpha-D-ribose 1-diphosphate (R01073, EC 2.4.2.18). Catalysed by anthranilate phosphoribosyltransferase: trpD (PSTAB_0641).
3) N-(5-Phospho-D-ribosyl)anthranilate <=> 1-(2-Carboxyphenylamino)-1-deoxy-D-ribulose 5-phosphate (R03509, EC 5.3.1.24). Catalysed by phosphoribosylanthranilate isomerase: trpF (PSTAB_1677).
4) 1-(2-Carboxyphenylamino)-1-deoxy-D-ribulose 5-phosphate <=> Indoleglycerol phosphate. 1-(2-Carboxyphenylamino)-1-deoxy-D-ribulose 5-phosphate <=> Indoleglycerol phosphate + CO2 + H2O (R03508, EC 4.1.1.48). Catalysed by indole-3-glycerol phosphate synthase: trpC (PSTAB_0642).
5) Indoleglycerol phosphate <=> L-Tryptophan. L-Serine + Indoleglycerol phosphate <=> L-Tryptophan + D-Glyceraldehyde 3-phosphate + H2O (R02722, EC 4.2.1.20). Catalysed by tryptophan synthase alpha chain: trpA (PSTAB_2936); tryptophan synthase beta chain: PSTAB_1638, trpB (PSTAB_2935).

Threonine biosynthesis, aspartate => homoserine => threonine (module M00018, complete in this genome)
1) L-Aspartate <=> 4-Phospho-L-aspartate. Reaction R00480 (PSTAB_0242, lysC), as in step 1 of module M00016.
2) 4-Phospho-L-aspartate <=> L-Aspartate 4-semialdehyde. Reaction R02291 (asd), as in step 2 of module M00016.
3) L-Aspartate 4-semialdehyde <=> L-Homoserine. L-Homoserine + NAD+ <=> L-Aspartate 4-semialdehyde + NADH + H+ (R01773, EC 1.1.1.3). Catalysed by homoserine dehydrogenase: metL (PSTAB_1105). Alternatively: L-Homoserine + NADP+ <=> L-Aspartate 4-semialdehyde + NADPH + H+ (R01775, EC 1.1.1.3). Catalysed by homoserine dehydrogenase: metL.
4) L-Homoserine <=> O-Phospho-L-homoserine. ATP + L-Homoserine <=> ADP + O-Phospho-L-homoserine (R01771, EC 2.7.1.39). Catalysed by phosphoserine / homoserine phosphotransferase: thrH (PSTAB_1928); homoserine kinase type II: thrB (PSTAB_0166).
5) O-Phospho-L-homoserine <=> L-Threonine. O-Phospho-L-homoserine + H2O <=> L-Threonine + Orthophosphate (R01466, EC 4.2.3.1). Catalysed by threonine synthase: thrC (PSTAB_1106).

Lycopene biosynthesis, geranylgeranyl-PP => lycopene (module M00097, complete in this genome)
1) Geranylgeranyl diphosphate <=> Prephytoene diphosphate. 2 Geranylgeranyl diphosphate <=> Diphosphate + Prephytoene diphosphate (R02065, EC 2.5.1.32). Catalysed by 15-cis-phytoene synthase: PSTAB_3823.
2) Prephytoene diphosphate <=> 15-cis-Phytoene. Prephytoene diphosphate <=> Diphosphate + 15-cis-Phytoene (R04218, EC 2.5.1.32). Catalysed by 15-cis-phytoene synthase: PSTAB_3823.
3) 15-cis-Phytoene <=> 15,9'-dicis-Phytofluene. Reaction R09653. No gene is listed for this step.
4) 15,9'-dicis-Phytofluene <=> 9,15,9'-tricis-zeta-Carotene. Reaction R09654. No gene is listed for this step.
5) 9,15,9'-tricis-zeta-Carotene <=> 9,9'-dicis-zeta-Carotene. Reaction R09655. No gene is listed for this step.
6) 9,9'-dicis-zeta-Carotene <=> 7,9,9'-tricis-Neurosporene. Reaction R09656. No gene is listed for this step.
7) 7,9,9'-tricis-Neurosporene <=> 7,9,7',9'-tetracis-Lycopene. Reaction R09658. No gene is listed for this step.
8) 7,9,7',9'-tetracis-Lycopene <=> Lycopene. Reaction R07512. No gene is listed for this step.
9) From the product of step 2: 15-cis-Phytoene <=> all-trans-Phytofluene. 15-cis-Phytoene + Acceptor <=> all-trans-Phytofluene + Reduced acceptor (R09692, EC 1.3.99.28, 1.3.99.29, 1.3.99.31). Catalysed by phytoene desaturase: PSTAB_3824.
10) all-trans-Phytofluene <=> all-trans-zeta-Carotene. all-trans-Phytofluene + Acceptor <=> all-trans-zeta-Carotene + Reduced acceptor (R04787, EC 1.3.99.28, 1.3.99.29, 1.3.99.31). Catalysed by phytoene desaturase: PSTAB_3824.
11) all-trans-zeta-Carotene <=> all-trans-Neurosporene. all-trans-zeta-Carotene + Reduced acceptor + Oxygen <=> all-trans-Neurosporene + 2 H2O + Acceptor (R04798, EC 1.3.99.26, 1.3.99.28, 1.3.99.31). Catalysed by phytoene desaturase: PSTAB_3824.
12) all-trans-Neurosporene <=> Lycopene. all-trans-Neurosporene + Reduced acceptor + Oxygen <=> Lycopene + Acceptor + 2 H2O (R04800, EC 1.3.99.26, 1.3.99.31). Catalysed by phytoene desaturase: PSTAB_3824.

Denitrification, nitrate => nitrogen (module M00529, complete in this genome)
1) Nitrate <=> Nitrite. Nitrite + Acceptor + H2O <=> Nitrate + Reduced acceptor (R00798, EC 1.7.99.-). Catalysed by nitrate reductase / nitrite oxidoreductase, alpha subunit: narG (PSTAB_0789); nitrate reductase / nitrite oxidoreductase, beta subunit: narH (PSTAB_0790); assimilatory nitrate reductase catalytic subunit: PSTAB_2308; nitrate reductase gamma subunit: narI (PSTAB_0792); nitrate reductase (cytochrome): napA (PSTAB_1259); nitrate reductase (cytochrome), electron transfer subunit: napB (PSTAB_1258).
- Alternative to step 1: Nitrate <=> Nitrite. 2 Ferrocytochrome + Nitrate <=> 2 Ferricytochrome + Nitrite + H2O (R03071, EC 1.9.6.1). Catalysed by nitrate reductase (cytochrome): napA.
2) Nitrite <=> Nitric oxide. Nitric oxide + H2O + Ferricytochrome c <=> Nitrite + Ferrocytochrome c + H+ (R00783, EC 1.7.2.1). Catalysed by nitrite reductase (NO-forming) / hydroxylamine reductase: nirS (PSTAB_3504). Alternatively: Nitric oxide + H2O + Oxidized azurin <=> Nitrite + Reduced azurin + H+ (R00785, EC 1.7.2.1). Catalysed by nitrite reductase (NO-forming) / hydroxylamine reductase: nirS.
3) Nitric oxide <=> Nitrous oxide. 2 Nitric oxide + 2 Ferrocytochrome c + 2 H+ <=> Nitrous oxide + 2 Ferricytochrome c + H2O (R00294, EC 1.7.2.5). Catalysed by nitric oxide reductase subunit C: PSTAB_0845, norC (PSTAB_3496); nitric oxide reductase subunit B: PSTAB_0844, norB (PSTAB_3495).
4) Nitrous oxide <=> Nitrogen. Nitrogen + 2 Ferricytochrome c + H2O <=> Nitrous oxide + 2 Ferrocytochrome c + 2 H+ (R02804, EC 1.7.2.4). Catalysed by nitrous-oxide reductase: nosZ (PSTAB_3522).

Pyrimidine deoxyribonucleotide biosynthesis, UDP => dTTP (module M00938, complete in this genome)
1) UDP <=> dUDP. Reaction R02018 (PSTAB_0162, nrdA, nrdB), as in step 7 of module M00053.
2) dUDP <=> dUTP. Reaction R02331 (PSTAB_3081), as in step 8 of module M00053.
3) dUTP <=> dUMP. dUTP + H2O <=> dUMP + Diphosphate (R02100, EC 3.6.1.23). Catalysed by dUTP diphosphatase: PSTAB_0507.
4) dUMP <=> dTMP. dUMP + 5,10-Methylenetetrahydrofolate <=> Dihydrofolate + dTMP (R02101, EC 2.1.1.45). Catalysed by thymidylate synthase: thyA (PSTAB_0445).
5) dTMP <=> dTDP. ATP + dTMP <=> ADP + dTDP (R02094, EC 2.7.4.9). Catalysed by dTMP kinase: PSTAB_2598.
6) dTDP <=> dTTP. ATP + dTDP <=> ADP + dTTP (R02093, EC 2.7.4.6). Catalysed by nucleoside-diphosphate kinase: PSTAB_3081.

Adenine ribonucleotide degradation, AMP => Urate (module M00958, complete in this genome)
1) AMP <=> IMP. Reaction R00181. No gene is listed for this step.
2) IMP <=> Inosine. IMP + H2O <=> Inosine + Orthophosphate (R01126, EC 3.1.3.5, 3.1.3.-). Catalysed by 5'-nucleotidase: ushA (PSTAB_4121); 5'/3'-nucleotidase: surE (PSTAB_1474); GMP/IMP 5'-nucleotidase: PSTAB_0349.
3) From the substrate of step 1: AMP <=> Adenosine. AMP + H2O <=> Adenosine + Orthophosphate (R00183, EC 3.1.3.5). Catalysed by 5'-nucleotidase: ushA; 5'/3'-nucleotidase: surE.
4) Adenosine <=> Inosine. Adenosine + H2O <=> Inosine + Ammonia (R01560, EC 3.5.4.4). Catalysed by purine-nucleoside/S-methyl-5'-thioadenosine phosphorylase / adenosine deaminase: PSTAB_3607.
5) Inosine <=> Hypoxanthine. Inosine + Orthophosphate <=> Hypoxanthine + alpha-D-Ribose 1-phosphate (R01863, EC 2.4.2.1). Catalysed by purine-nucleoside/S-methyl-5'-thioadenosine phosphorylase / adenosine deaminase: PSTAB_3607; purine/pyrimidine-nucleoside phosphorylase: yaiE (PSTAB_1765).
6) Hypoxanthine <=> Xanthine. Hypoxanthine + NAD+ + H2O <=> Xanthine + NADH + H+ (R01768, EC 1.17.1.4). Catalysed by xanthine dehydrogenase YagR molybdenum-binding subunit: PSTAB_0820; xanthine dehydrogenase YagS FAD-binding subunit: PSTAB_0819; xanthine dehydrogenase small subunit: xdhA (PSTAB_3128); xanthine dehydrogenase large subunit: xdhB (PSTAB_3129); xanthine dehydrogenase YagT iron-sulfur-binding subunit: PSTAB_0818.
7) Xanthine <=> Urate. Xanthine + NAD+ + H2O <=> Urate + NADH + H+ (R02103, EC 1.17.1.4). Catalysed by xanthine dehydrogenase YagR molybdenum-binding subunit: PSTAB_0820; xanthine dehydrogenase YagS FAD-binding subunit: PSTAB_0819; xanthine dehydrogenase small subunit: xdhA; xanthine dehydrogenase large subunit: xdhB; xanthine dehydrogenase YagT iron-sulfur-binding subunit: PSTAB_0818.

Guanine ribonucleotide biosynthesis, IMP => GDP,GTP (module M00050, complete in this genome)
1) IMP <=> Xanthosine 5'-phosphate. IMP + NAD+ + H2O <=> Xanthosine 5'-phosphate + NADH + H+ (R01130, EC 1.1.1.205). Catalysed by IMP dehydrogenase: guaB (PSTAB_3053).
2) Xanthosine 5'-phosphate <=> GMP. ATP + Xanthosine 5'-phosphate + Ammonia <=> AMP + Diphosphate + GMP (R01230, EC 6.3.5.2). Catalysed by GMP synthase (glutamine-hydrolysing): guaA (PSTAB_3052). Alternatively: ATP + Xanthosine 5'-phosphate + L-Glutamine + H2O <=> AMP + Diphosphate + GMP + L-Glutamate (R01231, EC 6.3.5.2). Catalysed by GMP synthase (glutamine-hydrolysing): guaA.
3) GMP <=> GDP. ATP + GMP <=> ADP + GDP (R00332, EC 2.7.4.8). Catalysed by guanylate kinase: PSTAB_0492.
4) GDP <=> GTP. ATP + GDP <=> ADP + GTP (R00330, EC 2.7.4.6). Catalysed by nucleoside-diphosphate kinase: PSTAB_3081.

Pyrimidine ribonucleotide biosynthesis, UMP => UDP/UTP,CDP/CTP (module M00052, complete in this genome)
1) UMP <=> UDP. ATP + UMP <=> ADP + UDP (R00158, EC 2.7.4.22). Catalysed by uridylate kinase: smbA (PSTAB_1443).
2) UDP <=> UTP. ATP + UDP <=> ADP + UTP (R00156, EC 2.7.4.6). Catalysed by nucleoside-diphosphate kinase: PSTAB_3081.
3) UTP <=> CTP. ATP + UTP + Ammonia <=> ADP + Orthophosphate + CTP (R00571, EC 6.3.4.2). Catalysed by CTP synthase: pyrG (PSTAB_1459). Alternatively: ATP + UTP + L-Glutamine + H2O <=> ADP + Orthophosphate + CTP + L-Glutamate (R00573, EC 6.3.4.2). Catalysed by CTP synthase: pyrG.
4) CTP <=> CDP. ATP + CDP <=> ADP + CTP (R00570, EC 2.7.4.6). Catalysed by nucleoside-diphosphate kinase: PSTAB_3081.

Ectoine biosynthesis, aspartate => ectoine (module M00033, complete in this genome)
1) L-Aspartate <=> 4-Phospho-L-aspartate. Reaction R00480 (PSTAB_0242, lysC), as in step 1 of module M00016.
2) 4-Phospho-L-aspartate <=> L-Aspartate 4-semialdehyde. Reaction R02291 (asd), as in step 2 of module M00016.
3) L-Aspartate 4-semialdehyde <=> L-2,4-Diaminobutanoate. L-Glutamate + L-Aspartate 4-semialdehyde <=> 2-Oxoglutarate + L-2,4-Diaminobutanoate (R06977, EC 2.6.1.76). Catalysed by diaminobutyrate-2-oxoglutarate transaminase: ectB (PSTAB_0245).
4) L-2,4-Diaminobutanoate <=> N(gamma)-Acetyldiaminobutyrate. L-2,4-Diaminobutanoate + Acetyl-CoA <=> N(gamma)-Acetyldiaminobutyrate + CoA (R06978, EC 2.3.1.178). Catalysed by L-2,4-diaminobutyric acid acetyltransferase: ectA (PSTAB_0246).
5) N(gamma)-Acetyldiaminobutyrate <=> Ectoine. N(gamma)-Acetyldiaminobutyrate <=> H2O + Ectoine (R06979, EC 4.2.1.108). Catalysed by L-ectoine synthase: ectC (PSTAB_0244).

Tyrosine degradation, tyrosine => homogentisate (module M00044, complete in this genome)
1) L-Tyrosine <=> 3-(4-Hydroxyphenyl)pyruvate. L-Tyrosine + 2-Oxoglutarate <=> 3-(4-Hydroxyphenyl)pyruvate + L-Glutamate (R00734, EC 2.6.1.1, 2.6.1.57, 2.6.1.9). Catalysed by aspartate aminotransferase: phhC (PSTAB_3536); histidinol-phosphate aminotransferase: hisC; aromatic-amino-acid transaminase: aspC (PSTAB_3038).
2) 3-(4-Hydroxyphenyl)pyruvate <=> Homogentisate. 3-(4-Hydroxyphenyl)pyruvate + Oxygen <=> Homogentisate + CO2 (R02521, EC 1.13.11.27). Catalysed by 4-hydroxyphenylpyruvate dioxygenase: PSTAB_0761.
3) Homogentisate <=> 4-Maleylacetoacetate. Homogentisate + Oxygen <=> 4-Maleylacetoacetate (R02519, EC 1.13.11.5). Catalysed by homogentisate 1,2-dioxygenase: PSTAB_0762.
4) 4-Maleylacetoacetate <=> 4-Fumarylacetoacetate (R03181, EC 5.2.1.2). Catalysed by maleylacetoacetate isomerase: PSTAB_0764.
5) 4-Fumarylacetoacetate <=> Acetoacetate + Fumarate. Acetoacetate + Fumarate <=> 4-Fumarylacetoacetate + H2O (R01364, EC 3.7.1.2). Catalysed by fumarylacetoacetate (FAA) hydrolase: 2-keto-4-pentenoate hydratase (PSTAB_0763).

NAD biosynthesis, aspartate => quinolinate => NAD (module M00115, complete in this genome)
1) L-Aspartate <=> Iminoaspartate. L-Aspartate + Oxygen <=> Iminoaspartate + Hydrogen peroxide (R00481, EC 1.4.3.16). Catalysed by L-aspartate oxidase: nadB (PSTAB_1130).
2) Iminoaspartate <=> Quinolinate. Quinolinate + 2 H2O + Orthophosphate <=> Iminoaspartate + Glycerone phosphate (R04292, EC 2.5.1.72). Catalysed by quinolinate synthase: nadA (PSTAB_2818).
3) Quinolinate <=> Nicotinate D-ribonucleotide. Nicotinate D-ribonucleotide + Diphosphate + CO2 <=> Quinolinate + 5-Phospho-alpha-D-ribose 1-diphosphate (R03348, EC 2.4.2.19). Catalysed by nicotinate-nucleotide pyrophosphorylase (carboxylating): nadC (PSTAB_3603).
4) Nicotinate D-ribonucleotide <=> Deamino-NAD+. ATP + Nicotinate D-ribonucleotide <=> Diphosphate + Deamino-NAD+ (R03005, EC 2.7.7.18). Catalysed by nicotinate-nucleotide adenylyltransferase: nadD (PSTAB_3739).
5) Deamino-NAD+ <=> NAD+. ATP + Deamino-NAD+ + Ammonia <=> AMP + Diphosphate + NAD+ (R00189, EC 6.3.1.5). Catalysed by NAD+ synthase: nadE (PSTAB_1729).

Pantothenate biosynthesis, valine/L-aspartate => pantothenate (module M00119, complete in this genome)
1) L-Valine <=> 3-Methyl-2-oxobutanoic acid. Reaction R01214 (ilvE), as in step 5 of module M00019.
2) 3-Methyl-2-oxobutanoic acid <=> 2-Dehydropantoate. 5,10-Methylenetetrahydrofolate + 3-Methyl-2-oxobutanoic acid + H2O <=> Tetrahydrofolate + 2-Dehydropantoate (R01226, EC 2.1.2.11). Catalysed by 3-methyl-2-oxobutanoate hydroxymethyltransferase: panB (PSTAB_3343).
3) 2-Dehydropantoate <=> (R)-Pantoate. (R)-Pantoate + NADP+ <=> 2-Dehydropantoate + NADPH + H+ (R02472, EC 1.1.1.169). Catalysed by 2-dehydropantoate 2-reductase: panE (PSTAB_1925), panE (PSTAB_3203).
4) New starting compound: L-Aspartate <=> beta-Alanine. L-Aspartate <=> beta-Alanine + CO2 (R00489, EC 4.1.1.11). Catalysed by aspartate 1-decarboxylase: PSTAB_3345.
5) (R)-Pantoate + beta-Alanine <=> Pantothenate. ATP + (R)-Pantoate + beta-Alanine <=> AMP + Diphosphate + Pantothenate (R02473, EC 6.3.2.1). Catalysed by pantoate--beta-alanine ligase: panC (PSTAB_3344).

Pentose phosphate pathway, non-oxidative phase, fructose-6P => ribose-5P (module M00007, complete in this genome)
1) D-Fructose 6-phosphate + D-Glyceraldehyde 3-phosphate <=> D-Erythrose 4-phosphate + D-Xylulose 5-phosphate (R01067, EC 2.2.1.1). Catalysed by transketolase: tktA (PSTAB_3882).
2) D-Erythrose 4-phosphate + D-Fructose 6-phosphate <=> Sedoheptulose 7-phosphate + D-Glyceraldehyde 3-phosphate. Sedoheptulose 7-phosphate + D-Glyceraldehyde 3-phosphate <=> D-Erythrose 4-phosphate + D-Fructose 6-phosphate (R08575, EC 2.2.1.2). Catalysed by transaldolase: PSTAB_1570.
3) Sedoheptulose 7-phosphate + D-Glyceraldehyde 3-phosphate <=> D-Ribose 5-phosphate + D-Xylulose 5-phosphate (R01641, EC 2.2.1.1). Catalysed by transketolase: tktA.
4) D-Xylulose 5-phosphate <=> D-Ribulose 5-phosphate. D-Ribulose 5-phosphate <=> D-Xylulose 5-phosphate (R01529, EC 5.1.3.1). Catalysed by ribulose-phosphate 3-epimerase: PSTAB_0637.
5) D-Ribulose 5-phosphate <=> D-Ribose 5-phosphate. D-Ribose 5-phosphate <=> D-Ribulose 5-phosphate (R01056, EC 5.3.1.6). Catalysed by ribose 5-phosphate isomerase A: rpiA (PSTAB_0435).

Biotin biosynthesis, pimeloyl-ACP/CoA => biotin (module M00123, complete in this genome)
1) Pimeloyl-[acyl-carrier protein] <=> 8-Amino-7-oxononanoate. Pimeloyl-[acyl-carrier protein] + L-Alanine <=> 8-Amino-7-oxononanoate + Acyl-carrier protein + CO2 (R10124, EC 2.3.1.47). Catalysed by 8-amino-7-oxononanoate synthase: bioF (PSTAB_3816).
2) New starting compound: Pimeloyl-CoA <=> 8-Amino-7-oxononanoate. Pimeloyl-CoA + L-Alanine <=> 8-Amino-7-oxononanoate + CoA + CO2 (R03210, EC 2.3.1.47). Catalysed by 8-amino-7-oxononanoate synthase: bioF.
3) 8-Amino-7-oxononanoate <=> 7,8-Diaminononanoate. S-Adenosyl-L-methionine + 8-Amino-7-oxononanoate <=> S-Adenosyl-4-methylthio-2-oxobutanoate + 7,8-Diaminononanoate (R03231, EC 2.6.1.62). Catalysed by adenosylmethionine---8-amino-7-oxononanoate aminotransferase: bioA (PSTAB_3904).
4) 7,8-Diaminononanoate <=> Dethiobiotin. ATP + 7,8-Diaminononanoate + CO2 <=> ADP + Orthophosphate + Dethiobiotin (R03182, EC 6.3.3.3). Catalysed by dethiobiotin synthetase: bioD (PSTAB_3813).
5) Dethiobiotin <=> Biotin. Dethiobiotin + Sulfur donor + 2 S-Adenosyl-L-methionine + 2 e- + 2 H+ <=> Biotin + 2 L-Methionine + 2 5'-Deoxyadenosine (R01078, EC 2.8.1.6). Catalysed by biotin synthase: bioB (PSTAB_3817).

Molybdenum cofactor biosynthesis, GTP => molybdenum cofactor (module M00880, complete in this genome)
1) GTP <=> (8S)-3',8-Cyclo-7,8-dihydroguanosine 5'-triphosphate. GTP + S-Adenosyl-L-methionine + Reduced acceptor <=> (8S)-3',8-Cyclo-7,8-dihydroguanosine 5'-triphosphate + 5'-Deoxyadenosine + L-Methionine + Acceptor (R09394, EC 4.1.99.22). Catalysed by GTP 3',8-cyclase: moaA (PSTAB_0794), moaA (PSTAB_1754).
2) (8S)-3',8-Cyclo-7,8-dihydroguanosine 5'-triphosphate <=> Precursor Z. (8S)-3',8-Cyclo-7,8-dihydroguanosine 5'-triphosphate + H2O <=> Precursor Z + Diphosphate (R11372, EC 4.6.1.17). Catalysed by cyclic pyranopterin monophosphate synthase: moaC (PSTAB_1075).
3) Precursor Z <=> Molybdopterin. Precursor Z + 2 Thiocarboxy-[sulfur-carrier protein] <=> Molybdopterin + 2 Sulfur-carrier protein (R09395, EC 2.8.1.12). Catalysed by molybdopterin synthase catalytic subunit: moaE (PSTAB_1077).
4) Molybdopterin <=> Adenylated molybdopterin. ATP + Molybdopterin <=> Diphosphate + Adenylated molybdopterin (R09726, EC 2.7.7.75). Catalysed by molybdopterin adenylyltransferase: moaB (PSTAB_0795).
5) Adenylated molybdopterin <=> Molybdoenzyme molybdenum cofactor. Adenylated molybdopterin + Molybdate <=> Molybdoenzyme molybdenum cofactor + AMP + H2O (R09735, EC 2.10.1.1). Catalysed by molybdopterin molybdotransferase: moeA (PSTAB_0796).

Pyrimidine degradation, uracil => 3-hydroxypropanoate (module M00939, complete in this genome)
1) Uracil <=> (Z)-3-Ureidoacrylate peracid. Uracil + Reduced FMN + Oxygen <=> (Z)-3-Ureidoacrylate peracid + FMN (R09936, EC 1.14.99.46). Catalysed by pyrimidine oxygenase: PSTAB_3567; flavin reductase: PSTAB_3572.
2) (Z)-3-Ureidoacrylate peracid <=> (Z)-3-Peroxyaminoacrylate. (Z)-3-Ureidoacrylate peracid + H2O <=> (Z)-3-Peroxyaminoacrylate + Carbamate (R09947, EC 3.5.1.110). Catalysed by ureidoacrylate peracid hydrolase: PSTAB_3568.
3) (Z)-3-Peroxyaminoacrylate <=> Aminoacrylate (R09982). Catalysed by aminoacrylate peracid reductase: PSTAB_3569.
4) Aminoacrylate <=> 3-Oxopropanoate. Aminoacrylate + H2O <=> 3-Oxopropanoate + Ammonia (R09983, EC 3.5.1.-). Catalysed by aminoacrylate hydrolase: PSTAB_3570.
5) 3-Oxopropanoate <=> 3-Hydroxypropanoate. 3-Hydroxypropanoate + NADP+ <=> 3-Oxopropanoate + NADPH + H+ (R09289, EC 1.1.1.-). Catalysed by 3-hydroxypropanoate dehydrogenase: PSTAB_3571.

Adenine ribonucleotide biosynthesis, IMP => ADP,ATP (module M00049, complete in this genome)
1) IMP <=> N6-(1,2-Dicarboxyethyl)-AMP. GTP + IMP + L-Aspartate <=> GDP + Orthophosphate + N6-(1,2-Dicarboxyethyl)-AMP (R01135, EC 6.3.4.4). Catalysed by adenylosuccinate synthase: purA (PSTAB_3627).
2) N6-(1,2-Dicarboxyethyl)-AMP <=> AMP. N6-(1,2-Dicarboxyethyl)-AMP <=> Fumarate + AMP (R01083, EC 4.3.2.2). Catalysed by adenylosuccinate lyase: purB.
3) AMP <=> ADP. ATP + AMP <=> 2 ADP (R00127, EC 2.7.4.3). Catalysed by adenylate kinase: PSTAB_2730.
4) ADP <=> ATP. ATP + NDP <=> ADP + Nucleoside triphosphate (R00331, EC 2.7.4.6). Catalysed by nucleoside-diphosphate kinase: PSTAB_3081.

CMP-KDO biosynthesis, ribulose-5P => CMP-KDO (module M00063, complete in this genome)
1) D-Ribulose 5-phosphate <=> D-Arabinose 5-phosphate. D-Arabinose 5-phosphate <=> D-Ribulose 5-phosphate (R01530, EC 5.3.1.13). Catalysed by arabinose-5-phosphate isomerase: PSTAB_0939.
2) D-Arabinose 5-phosphate <=> 3-Deoxy-D-manno-octulosonate 8-phosphate. 3-Deoxy-D-manno-octulosonate 8-phosphate + Orthophosphate <=> Phosphoenolpyruvate + D-Arabinose 5-phosphate + H2O (R03254, EC 2.5.1.55). Catalysed by 2-dehydro-3-deoxyphosphooctonate aldolase (KDO 8-P synthase): kdsA (PSTAB_1460).
3) 3-Deoxy-D-manno-octulosonate 8-phosphate <=> 3-Deoxy-D-manno-octulosonate. 3-Deoxy-D-manno-octulosonate 8-phosphate + H2O <=> 3-Deoxy-D-manno-octulosonate + Orthophosphate (R03350, EC 3.1.3.45). Catalysed by 3-deoxy-D-manno-octulosonate 8-phosphate phosphatase (KDO 8-P phosphatase): PSTAB_0938.
4) 3-Deoxy-D-manno-octulosonate <=> CMP-3-deoxy-D-manno-octulosonate. CTP + 3-Deoxy-D-manno-octulosonate <=> Diphosphate + CMP-3-deoxy-D-manno-octulosonate (R03351, EC 2.7.7.38). Catalysed by 3-deoxy-manno-octulosonate cytidylyltransferase (CMP-KDO synthetase): kdsB (PSTAB_2615).

Entner-Doudoroff pathway, glucose-6P => glyceraldehyde-3P + pyruvate (module M00008, complete in this genome)
1) beta-D-Glucose 6-phosphate <=> D-Glucono-1,5-lactone 6-phosphate. beta-D-Glucose 6-phosphate + NADP+ <=> D-Glucono-1,5-lactone 6-phosphate + NADPH + H+ (R02736, EC 1.1.1.363, 1.1.1.49). Catalysed by glucose-6-phosphate 1-dehydrogenase: zwf (PSTAB_0247), PSTAB_2209, PSTAB_3469.
2) D-Glucono-1,5-lactone 6-phosphate <=> 6-Phospho-D-gluconate. D-Glucono-1,5-lactone 6-phosphate + H2O <=> 6-Phospho-D-gluconate (R02035, EC 3.1.1.31). Catalysed by 6-phosphogluconolactonase: PSTAB_2208, PSTAB_3468; 6-phosphogluconolactonase: PSTAB_0205.
3) 6-Phospho-D-gluconate <=> 2-Dehydro-3-deoxy-6-phospho-D-gluconate. 6-Phospho-D-gluconate <=> 2-Dehydro-3-deoxy-6-phospho-D-gluconate + H2O (R02036, EC 4.2.1.12). Catalysed by phosphogluconate dehydratase: PSTAB_2342, PSTAB_3472.
4) 2-Dehydro-3-deoxy-6-phospho-D-gluconate <=> D-Glyceraldehyde 3-phosphate + Pyruvate (R05605, EC 4.1.2.14). Catalysed by 2-dehydro-3-deoxyphosphogluconate aldolase / (4S)-4-hydroxy-2-oxoglutarate aldolase: PSTAB_2207, eda (PSTAB_3467).

Assimilatory sulfate reduction, sulfate => H2S (module M00176, complete in this genome)
1) Sulfate <=> Adenylyl sulfate. ATP + Sulfate <=> Diphosphate + Adenylyl sulfate (R00529, EC 2.7.7.4). Catalysed by bifunctional enzyme CysN/CysC: cysC (PSTAB_0954); sulfate adenylyltransferase subunit 2: cysD (PSTAB_0953).
2) Adenylyl sulfate <=> 3'-Phosphoadenylyl sulfate. ATP + Adenylyl sulfate <=> ADP + 3'-Phosphoadenylyl sulfate (R00509, EC 2.7.1.25). Catalysed by bifunctional enzyme CysN/CysC: cysC.
3) 3'-Phosphoadenylyl sulfate <=> Sulfite. Thioredoxin + 3'-Phosphoadenylyl sulfate <=> Thioredoxin disulfide + Sulfite + Adenosine 3',5'-bisphosphate (R02021, EC 1.8.4.8). Catalysed by phosphoadenosine phosphosulfate reductase: cysH (PSTAB_1927).
4) Sulfite <=> Hydrogen sulfide. Hydrogen sulfide + 3 NADP+ + 3 H2O <=> Sulfite + 3 NADPH + 3 H+ (R00858, EC 1.8.1.2). Catalysed by sulfite reductase (NADPH) flavoprotein alpha-component: PSTAB_0899; sulfite reductase (NADPH) hemoprotein beta-component: cysI (PSTAB_2121).

Glycine cleavage system (module M00621, complete in this genome)
1) Glycine + Lipoylprotein <=> [Protein]-S8-aminomethyldihydrolipoyllysine + CO2 (R03425, EC 1.4.4.2). Catalysed by glycine cleavage system P protein (glycine dehydrogenase): gcvP (PSTAB_4027).
2) [Protein]-S8-aminomethyldihydrolipoyllysine + Tetrahydrofolate <=> Dihydrolipoylprotein + 5,10-Methylenetetrahydrofolate + Ammonia (R04125, EC 2.1.2.10). Catalysed by glycine cleavage system T protein (aminomethyltransferase): gcvT (PSTAB_4029).
3) Dihydrolipoylprotein <=> Lipoylprotein. Dihydrolipoylprotein + NAD+ <=> Lipoylprotein + NADH + H+ (R03815, EC 1.8.1.4). Catalysed by dihydrolipoyl dehydrogenase: lpdG.
4) From the substrate of step 2: Glycine + Tetrahydrofolate <=> Ammonia + 5,10-Methylenetetrahydrofolate. Glycine + Tetrahydrofolate + NAD+ <=> 5,10-Methylenetetrahydrofolate + Ammonia + CO2 + NADH + H+ (R01221, EC 1.4.1.27). Catalysed by glycine cleavage system P protein (glycine dehydrogenase): gcvP; dihydrolipoyl dehydrogenase: lpdG; glycine cleavage system T protein (aminomethyltransferase): gcvT; glycine cleavage system H protein: gcvH (PSTAB_4028).

Dissimilatory nitrate reduction, nitrate => ammonia (module M00530, complete in this genome)
1) Nitrate <=> Nitrite. Reaction R00798 (narG, narH, PSTAB_2308, narI, napA, napB), as in step 1 of module M00529. Alternatively: Nitrate + Hydroquinone <=> Nitrite + Quinone + H2O (R09497, EC 1.7.5.1). Catalysed by nitrate reductase / nitrite oxidoreductase, alpha subunit: narG; nitrate reductase / nitrite oxidoreductase, beta subunit: narH; nitrate reductase gamma subunit: narI. Alternatively: Reaction R03071 (napA), as in the alternative to step 1 of module M00529.
2) Nitrite <=> Ammonia. Ammonia + 3 NAD+ + 2 H2O <=> Nitrite + 3 NADH + 3 H+ (R00787, EC 1.7.1.15, 1.7.1.4). Catalysed by nitrite reductase (NADH) large subunit: PSTAB_1851; nitrite reductase (NADH) small subunit: PSTAB_1850; nitrite reductase [NAD(P)H] small subunit: PSTAB_2307; nitrite reductase [NAD(P)H] large subunit: PSTAB_2306.

Catechol ortho-cleavage, catechol => 3-oxoadipate (module M00568, complete in this genome)
1) Catechol <=> cis,cis-Muconate. Catechol + Oxygen <=> cis,cis-Muconate (R00817, EC 1.13.11.1). Catalysed by catechol 1,2-dioxygenase: catA (PSTAB_1584).
2) cis,cis-Muconate <=> (S)-5-Oxo-2,5-dihydrofuran-2-acetate (R06989, EC 5.5.1.1). Catalysed by muconate cycloisomerase: catB (PSTAB_1582).
